Glycolysis / Gluconeogenesis in Saccharomyces cerevisiae
Subsystem of Saccharomyces_cerevisiae_(baker's_yeast)_SEED_model (yw595/SEED), a genome-scale metabolic model of Saccharomyces cerevisiae. It holds 20 reactions and 31 genes.
The model file names no subsystems; reactions are grouped by the subsystem or pathway that their identifiers have in BiGG, VMH, KEGG or MetaCyc, so a group may be only a fragment of its pathway.

- NAD + Ethanol <=> NADH + H+ + Acetaldehyde in the cytosol. Ethanol:NAD+ oxidoreductase (EC 1.1.1.1), encoded by (ADH1) or (ADH2) or (ADH4) or (ADH5) or (SFA1).
- NAD + Ethanol <=> NADH + H+ + Acetaldehyde in the cytosol. Ethanol:NAD+ oxidoreductase (EC 1.1.1.1), encoded by (ADH1) or (ADH2) or (ADH4) or (ADH5) or (SFA1).
- H2O + NAD + Acetaldehyde => NADH + Acetate + 2 H+ in the cytosol. Acetaldehyde:NAD+ oxidoreductase (EC 1.2.1.5), encoded by (ALD2) or (ALD3).
- ATP + CoA + Acetate + H+ <=> PPi + AMP + Acetyl-CoA in the cytosol. Acetate:CoA ligase (AMP-forming) (EC 6.2.1.1), encoded by (ACS1) or (ACS2).
- Acetyl-CoA + Dihydrolipoamide <=> CoA + S-Acetyldihydrolipoamide in the cytosol. acetyl-CoA:enzyme N6-(dihydrolipoyl)lysine S-acetyltransferase (EC 2.3.1.12), encoded by LAT1.
- H2O + NADP + Acetaldehyde <=> NADPH + Acetate + 2 H+ in the cytosol. Acetaldehyde:NADP+ oxidoreductase (EC 1.2.1.3), encoded by (ALD4) or (ALD5).
- H2O + NADP + Acetaldehyde <=> NADPH + Acetate + 2 H+ in the cytosol. Acetaldehyde:NADP+ oxidoreductase (EC 1.2.1.3), encoded by (ALD4) or (ALD5).
- H2O + NAD + Acetaldehyde => NADH + Acetate + 2 H+ in the cytosol. Acetaldehyde:NAD+ oxidoreductase (EC 1.2.1.5), encoded by (ALD2) or (ALD3).
- ATP + Pyruvate <=> ADP + Phosphoenolpyruvate in the cytosol. ATP:pyruvate O2-phosphotransferase (EC 2.7.1.40), encoded by (CDC19) or (PYK2).
- 2-Phospho-D-glycerate <=> H2O + Phosphoenolpyruvate in the cytosol. 2-Phospho-D-glycerate hydro-lyase (EC 4.2.1.11), encoded by (ENO1) or (ENO2) or (ERR1) or (ERR1) or (ERR2).
- ATP + beta-D-Glucose <=> ADP + beta-D-Glucose 6-phosphate in the cytosol. ATP:D-glucose 6-phosphotransferase (EC 2.7.1.1), encoded by GLK1.
- D-glucose-6-phosphate <=> beta-D-Glucose 6-phosphate in the cytosol. alpha-D-Glucose 6-phosphate ketol-isomerase (EC 5.1.3.15), encoded by PGI1.
- beta-D-Glucose 6-phosphate <=> D-fructose-6-phosphate in the cytosol. beta-D-Glucose 6-phosphate ketol-isomerase (EC 5.3.1.9), encoded by PGI1.
- 2-Phospho-D-glycerate <=> 3-Phosphoglycerate in the cytosol. 2-Phospho-D-glycerate 2,3-phosphomutase (EC 5.4.2.4), encoded by (GPM1) or (GPM2) or (GPM3).
- ATP + H+ + 3-Phosphoglycerate <=> ADP + 1,3-Bisphospho-D-glycerate in the cytosol. ATP:3-phospho-D-glycerate 1-phosphotransferase (EC 2.7.2.3), encoded by PGK1.
- 1,3-Bisphospho-D-glycerate => H+ + DPG in the cytosol. 3-Phospho-D-glyceroyl phosphate 2,3-phosphomutase (EC 5.4.2.1), encoded by GPM1.
- NAD + Phosphate + Glyceraldehyde3-phosphate <=> NADH + 1,3-Bisphospho-D-glycerate in the cytosol. D-Glyceraldehyde-3-phosphate:NAD+ oxidoreductase(phosphorylating) (EC 1.2.1.13), encoded by (TDH1) or (TDH2) or (TDH3).
- ATP + Oxaloacetate + H+ => ADP + CO2 + Phosphoenolpyruvate in the cytosol. ATP:oxaloacetate carboxy-lyase (transphosphorylating) (EC 4.1.1.49), encoded by PCK1.
- Glucose-1-phosphate <=> D-glucose-6-phosphate in the cytosol. alpha-D-Glucose 1-phosphate 1,6-phosphomutase (EC 5.4.2.5), encoded by (PGM1) or (PGM2).
- Glyceraldehyde3-phosphate <=> Glycerone-phosphate in the cytosol. D-Glyceraldehyde-3-phosphate ketol-isomerase (EC 5.3.1.1), encoded by TPI1.